One subsystem of BiGGr 2605619_6, a genome-scale metabolic model of Escherichia coli O16:H48 (genome 2605619.6): 268 reactions and 9 genes (part 2 of 2).
The model file names no subsystems; reactions are grouped by the subsystem or pathway that their identifiers have in BiGG, VMH, KEGG or MetaCyc, so a group may be only a fragment of its pathway.

reaction | equation | compartment | EC | gene rule | PMID
N-Acetyl-D-glucosamine transport via diffusion (extracellular to periplasm) | N-acetyl-D-glucosamine [extracellular space] ⇌ N-acetyl-D-glucosamine [periplasm] | several | - | KBFNKLDD_03446 or KBFNKLDD_02793 or KBFNKLDD_02342 or KBFNKLDD_01493 | -
L-methionine transport via diffusion (extracellular to periplasm) | L-methionine [extracellular space] ⇌ L-methionine [periplasm] | several | - | KBFNKLDD_03446 or KBFNKLDD_02793 or KBFNKLDD_02342 or KBFNKLDD_01493 | -
mannitol transport via diffusion (extracellular to periplasm) | D-mannitol [extracellular space] ⇌ D-mannitol [periplasm] | several | - | KBFNKLDD_02342 or KBFNKLDD_01493 or KBFNKLDD_03446 or KBFNKLDD_02793 | -
glucose 6-phosphate transport via diffusion (extracellular to periplasm) | D-glucopyranose 6-phosphate(2-) [extracellular space] ⇌ D-glucopyranose 6-phosphate(2-) [periplasm] | several | - | KBFNKLDD_03446 or KBFNKLDD_02793 or KBFNKLDD_02342 or KBFNKLDD_01493 | -
sodium transport via diffusion (extracellular to periplasm) | sodium(1+) [extracellular space] ⇌ sodium(1+) [periplasm] | several | - | KBFNKLDD_03446 or KBFNKLDD_02793 or KBFNKLDD_02342 or KBFNKLDD_01493 | -
molybdate transport via diffusion (extracellular to periplasm) | molybdate [extracellular space] ⇌ molybdate [periplasm] | several | - | KBFNKLDD_03446 or KBFNKLDD_02793 or KBFNKLDD_02342 or KBFNKLDD_01493 | -
nickel transport via diffusion (extracellular to periplasm) | nickel(2+) [extracellular space] ⇌ nickel(2+) [periplasm] | several | - | KBFNKLDD_03446 or KBFNKLDD_02793 or KBFNKLDD_02342 or KBFNKLDD_01493 | -
Nicotinic acid transport via diffusion (extracellular to periplasm) | nicotinate [extracellular space] ⇌ nicotinate [periplasm] | several | - | KBFNKLDD_03446 or KBFNKLDD_02793 or KBFNKLDD_02342 or KBFNKLDD_01493 | -
ammonia transport via diffusion (extracellular to periplasm) | ammonium [extracellular space] ⇌ ammonium [periplasm] | several | - | KBFNKLDD_02342 or KBFNKLDD_01493 or KBFNKLDD_03446 or KBFNKLDD_02793 | -
hydrogen peroxide transport via diffusion (external) | hydrogen peroxide [extracellular space] ⇌ hydrogen peroxide [periplasm] | several | - | KBFNKLDD_03446 or KBFNKLDD_02793 or KBFNKLDD_02342 or KBFNKLDD_01493 | -
adenine transport via diffusion (extracellular to periplasm) | adenine [extracellular space] ⇌ adenine [periplasm] | several | - | KBFNKLDD_03446 or KBFNKLDD_02793 or KBFNKLDD_02342 or KBFNKLDD_01493 | -
arsenite transport via diffusion (extracellular to periplasm) | arsenite(3-) [extracellular space] ⇌ arsenite(3-) [periplasm] | several | - | KBFNKLDD_03446 or KBFNKLDD_02793 or KBFNKLDD_02342 or KBFNKLDD_01493 | -
agmatine transport via diffusion (extracellular to periplasm) | agmatinium(2+) [extracellular space] ⇌ agmatinium(2+) [periplasm] | several | - | KBFNKLDD_03446 or KBFNKLDD_02793 or KBFNKLDD_02342 or KBFNKLDD_01493 | -
L-alanine transport via diffusion (extracellular to periplasm) | L-alanine [extracellular space] ⇌ L-alanine [periplasm] | several | - | KBFNKLDD_03446 or KBFNKLDD_02342 or KBFNKLDD_01493 or KBFNKLDD_02793 | -
beta-alanine transport via diffusion (extracellular to periplasm) | beta-alanine [extracellular space] ⇌ beta-alanine [periplasm] | several | - | KBFNKLDD_03446 or KBFNKLDD_02793 or KBFNKLDD_02342 or KBFNKLDD_01493 | -
D-Alanine transport via diffusion (extracellular to periplasm) | D-alanine [extracellular space] ⇌ D-alanine [periplasm] | several | - | KBFNKLDD_03446 or KBFNKLDD_02793 or KBFNKLDD_02342 or KBFNKLDD_01493 | -
2-O-alpha-mannosyl-D-glycerate transport via diffusion (extracellular to periplasm) | 2-(alpha-D-mannosyl)-D-glycerate [extracellular space] ⇌ 2-(alpha-D-mannosyl)-D-glycerate [periplasm] | several | - | KBFNKLDD_03446 or KBFNKLDD_02793 or KBFNKLDD_02342 or KBFNKLDD_01493 | -
AMP transport via diffusion (extracellular to periplasm) | adenosine 5'-monophosphate(2-) [extracellular space] ⇌ adenosine 5'-monophosphate(2-) [periplasm] | several | - | KBFNKLDD_01493 or KBFNKLDD_03446 or KBFNKLDD_02793 or KBFNKLDD_02342 | -
D-fructuronate transport via diffusion (extracellular) | D-fructofuranuronate [extracellular space] ⇌ D-fructofuranuronate [periplasm] | several | - | KBFNKLDD_03446 or KBFNKLDD_02793 or KBFNKLDD_02342 or KBFNKLDD_01493 | -
L-arabinose transport via diffusion (extracellular to periplasm) | aldehydo-L-arabinose [extracellular space] ⇌ aldehydo-L-arabinose [periplasm] | several | - | KBFNKLDD_03446 or KBFNKLDD_02793 or KBFNKLDD_02342 or KBFNKLDD_01493 | -
L-arginine transport via diffusion (extracellular to periplasm) | L-argininium(1+) [extracellular space] ⇌ L-argininium(1+) [periplasm] | several | - | KBFNKLDD_03446 or KBFNKLDD_02793 or KBFNKLDD_02342 or KBFNKLDD_01493 | -
L-ascorbate transport via diffusion (extracellular to periplasm) | L-ascorbic acid [extracellular space] ⇌ L-ascorbic acid [periplasm] | several | - | KBFNKLDD_03446 or KBFNKLDD_02793 or KBFNKLDD_02342 or KBFNKLDD_01493 | -
D-glycerate transport via diffusion (extracellular to periplasm) | D-glycerate [extracellular space] ⇌ D-glycerate [periplasm] | several | - | KBFNKLDD_03446 or KBFNKLDD_02793 or KBFNKLDD_02342 or KBFNKLDD_01493 | -
Butyrate transport via diffusion (extracellular to periplasm) | butyrate [extracellular space] ⇌ butyrate [periplasm] | several | - | KBFNKLDD_03446 or KBFNKLDD_02793 or KBFNKLDD_02342 or KBFNKLDD_01493 | -
choline transport via diffusion (extracellular to periplasm) | choline [extracellular space] ⇌ choline [periplasm] | several | - | KBFNKLDD_03446 or KBFNKLDD_02793 or KBFNKLDD_02342 or KBFNKLDD_01493 | -
S-methyl-L-methionine transport via diffusion (extracellular to periplasm) | S-methyl-L-methionine [extracellular space] ⇌ S-methyl-L-methionine [periplasm] | several | - | KBFNKLDD_03446 or KBFNKLDD_02793 or KBFNKLDD_02342 or KBFNKLDD_01493 | -
iron (III) transport via diffusion (extracellular to periplasm) | iron(3+) [extracellular space] ⇌ iron(3+) [periplasm] | several | - | KBFNKLDD_03446 or KBFNKLDD_02793 or KBFNKLDD_02342 or KBFNKLDD_01493 | -
magnesium (Mg+2) transport via diffusion (extracellular to periplasm) | magnesium(2+) [extracellular space] ⇌ magnesium(2+) [periplasm] | several | - | KBFNKLDD_03446 or KBFNKLDD_02793 or KBFNKLDD_02342 or KBFNKLDD_01493 | -
zinc (Zn+2) transport via diffusion (extracellular to periplasm) | zinc(2+) [extracellular space] ⇌ zinc(2+) [periplasm] | several | - | KBFNKLDD_03446 or KBFNKLDD_02793 or KBFNKLDD_02342 or KBFNKLDD_01493 | -
cadmium (Cd+2) transport via diffusion (extracellular to periplasm) | cadmium(2+) [extracellular space] ⇌ cadmium(2+) [periplasm] | several | - | KBFNKLDD_03446 or KBFNKLDD_02793 or KBFNKLDD_02342 or KBFNKLDD_01493 | -
CO2 transport via diffusion (extracellular to periplasm) | CO2 [extracellular space] ⇌ CO2 [periplasm] | several | - | KBFNKLDD_03446 or KBFNKLDD_02793 or KBFNKLDD_02342 or KBFNKLDD_01493 | -
L-carnitine transport via diffusion (extracellular to periplasm) | (R)-carnitine [extracellular space] ⇌ (R)-carnitine [periplasm] | several | - | KBFNKLDD_03446 or KBFNKLDD_02793 or KBFNKLDD_02342 or KBFNKLDD_01493 | -
cobalt (Co+2) transport via diffusion (extracellular to periplasm) | cobalt(2+) [extracellular space] ⇌ cobalt(2+) [periplasm] | several | - | KBFNKLDD_03446 or KBFNKLDD_02793 or KBFNKLDD_02342 or KBFNKLDD_01493 | -
deoxyinosine transport via diffusion (extracellular to periplasm) | 2'-deoxyinosine [extracellular space] ⇌ 2'-deoxyinosine [periplasm] | several | - | KBFNKLDD_03446 or KBFNKLDD_02793 or KBFNKLDD_02342 or KBFNKLDD_01493 | -
dIMP transport via diffusion (extracellular to periplasm) | 2'-deoxyinosine 5'-phosphate(2-) [extracellular space] ⇌ 2'-deoxyinosine 5'-phosphate(2-) [periplasm] | several | - | KBFNKLDD_03446 or KBFNKLDD_02793 or KBFNKLDD_02342 or KBFNKLDD_01493 | -
Dimethyl sulfide transport via diffusion (extracellular to periplasm) | dimethyl sulfide [extracellular space] ⇌ dimethyl sulfide [periplasm] | several | - | KBFNKLDD_03446 or KBFNKLDD_02793 or KBFNKLDD_02342 or KBFNKLDD_01493 | -
cytosine transport via diffusion (extracellular to periplasm) | cytosine [extracellular space] ⇌ cytosine [periplasm] | several | - | KBFNKLDD_03446 or KBFNKLDD_02793 or KBFNKLDD_02342 or KBFNKLDD_01493 | -
Cyanate transport via diffusion (extracellular to periplasm) | cyanate [extracellular space] ⇌ cyanate [periplasm] | several | - | KBFNKLDD_01493 or KBFNKLDD_03446 or KBFNKLDD_02793 or KBFNKLDD_02342 | -
mercury (Hg+2) transport via diffusion (extracellular to periplasm) | mercury(2+) [extracellular space] ⇌ mercury(2+) [periplasm] | several | - | KBFNKLDD_03446 or KBFNKLDD_02793 or KBFNKLDD_02342 or KBFNKLDD_01493 | -
xanthosine transport via diffusion (extracellular to periplasm) | xanthosine [extracellular space] ⇌ xanthosine [periplasm] | several | - | KBFNKLDD_03446 or KBFNKLDD_02793 or KBFNKLDD_02342 or KBFNKLDD_01493 | -
L-cysteine transport via diffusion (extracellular to periplasm) | L-cysteine zwitterion [extracellular space] ⇌ L-cysteine zwitterion [periplasm] | several | - | KBFNKLDD_03446 or KBFNKLDD_02793 or KBFNKLDD_02342 or KBFNKLDD_01493 | -
cytidine transport via diffusion (extracellular to periplasm) | cytidine [extracellular space] ⇌ cytidine [periplasm] | several | - | KBFNKLDD_03446 or KBFNKLDD_02793 or KBFNKLDD_02342 or KBFNKLDD_01493 | -
Dihydroxyacetone transport via diffusion (extracellular to periplasm) | dihydroxyacetone [extracellular space] ⇌ dihydroxyacetone [periplasm] | several | - | KBFNKLDD_03446 or KBFNKLDD_02793 or KBFNKLDD_02342 or KBFNKLDD_01493 | -
ethanol transport via diffusion (extracellular to periplasm) | ethanol [extracellular space] ⇌ ethanol [periplasm] | several | - | KBFNKLDD_03446 or KBFNKLDD_02793 or KBFNKLDD_02342 or KBFNKLDD_01493 | -
Decanoate transport via diffusion (extracellular to periplasm) | decanoate [extracellular space] ⇌ decanoate [periplasm] | several | - | KBFNKLDD_03446 or KBFNKLDD_02793 or KBFNKLDD_02342 or KBFNKLDD_01493 | -
acetoacetate transport via diffusion (extracellular to periplasm) | acetoacetate [extracellular space] ⇌ acetoacetate [periplasm] | several | - | KBFNKLDD_03446 or KBFNKLDD_02793 or KBFNKLDD_02342 or KBFNKLDD_01493 | -
deoxyguanosine transport via diffusion (extracellular to periplasm) | 2'-deoxyguanosine [extracellular space] ⇌ 2'-deoxyguanosine [periplasm] | several | - | KBFNKLDD_03446 or KBFNKLDD_02793 or KBFNKLDD_02342 or KBFNKLDD_01493 | -
h2s transport via diffusion (extracellular to periplasm) | hydrogen sulfide [extracellular space] ⇌ hydrogen sulfide [periplasm] | several | - | KBFNKLDD_02342 or KBFNKLDD_01493 or KBFNKLDD_03446 or KBFNKLDD_02793 | -
tyramine transport via diffusion (extracellular to periplasm) | tyraminium [extracellular space] ⇌ tyraminium [periplasm] | several | - | KBFNKLDD_03446 or KBFNKLDD_02793 or KBFNKLDD_02342 or KBFNKLDD_01493 | -
CMP transport via diffusion (extracellular to periplasm) | cytidine 5'-monophosphate(2-) [extracellular space] ⇌ cytidine 5'-monophosphate(2-) [periplasm] | several | - | KBFNKLDD_03446 or KBFNKLDD_02793 or KBFNKLDD_02342 or KBFNKLDD_01493 | -
dUMP transport via diffusion (extracellular to periplasm) | dUMP(2-) [extracellular space] ⇌ dUMP(2-) [periplasm] | several | - | KBFNKLDD_03446 or KBFNKLDD_02793 or KBFNKLDD_02342 or KBFNKLDD_01493 | -
XMP transport via diffusion (extracellular to periplasm) | 5'-xanthylate(2-) [extracellular space] ⇌ 5'-xanthylate(2-) [periplasm] | several | - | KBFNKLDD_03446 or KBFNKLDD_02793 or KBFNKLDD_02342 or KBFNKLDD_01493 | -
formaldehyde transport via diffusion (extracellular to periplasm) | formaldehyde [extracellular space] ⇌ formaldehyde [periplasm] | several | - | KBFNKLDD_03446 or KBFNKLDD_02793 or KBFNKLDD_02342 or KBFNKLDD_01493 | -
copper (Cu+2) transport via diffusion (extracellular to periplasm) | copper(2+) [extracellular space] ⇌ copper(2+) [periplasm] | several | - | KBFNKLDD_02342 or KBFNKLDD_01493 or KBFNKLDD_03446 or KBFNKLDD_02793 | -
chloride (Cl-1) transport via diffusion (extracellular to periplasm) | chloride [extracellular space] ⇌ chloride [periplasm] | several | - | KBFNKLDD_03446 or KBFNKLDD_02793 or KBFNKLDD_02342 or KBFNKLDD_01493 | -
D-cysteine transport via diffusion (extracellular to periplasm) | D-cysteine zwitterion [extracellular space] ⇌ D-cysteine zwitterion [periplasm] | several | - | KBFNKLDD_03446 or KBFNKLDD_02793 or KBFNKLDD_02342 or KBFNKLDD_01493 | -
GMP transport via diffusion (extracellular to periplasm) | guanosine 5'-monophosphate(2-) [extracellular space] ⇌ guanosine 5'-monophosphate(2-) [periplasm] | several | - | KBFNKLDD_01493 or KBFNKLDD_03446 or KBFNKLDD_02793 or KBFNKLDD_02342 | -
IMP transport via diffusion (extracellular to periplasm) | IMP(2-) [extracellular space] ⇌ IMP(2-) [periplasm] | several | - | KBFNKLDD_03446 or KBFNKLDD_02793 or KBFNKLDD_02342 or KBFNKLDD_01493 | -
glycero-3-phospho-1-inositol transport via diffusion (extracellular to periplasm) | 1-(sn-glycero-3-O-phosphonato)-1D-myo-inositol [extracellular space] ⇌ 1-(sn-glycero-3-O-phosphonato)-1D-myo-inositol [periplasm] | several | - | KBFNKLDD_03446 or KBFNKLDD_02793 or KBFNKLDD_02342 or KBFNKLDD_01493 | -
glycerophoglycerol transport via diffusion (extracellular to periplasm) | sn-glycero-3-phosphoglycerol(1-) [extracellular space] ⇌ sn-glycero-3-phosphoglycerol(1-) [periplasm] | several | - | KBFNKLDD_03446 or KBFNKLDD_02793 or KBFNKLDD_02342 or KBFNKLDD_01493 | -
glycero-3-phosphoethanolamine transport via diffusion (extracellular to periplasm) | glycerophosphatidylethanolamine [extracellular space] ⇌ glycerophosphatidylethanolamine [periplasm] | several | - | KBFNKLDD_02793 or KBFNKLDD_02342 or KBFNKLDD_01493 or KBFNKLDD_03446 | -
glycero-3-phosphocholine transport via diffusion (extracellular to periplasm) | choline alfoscerate [extracellular space] ⇌ choline alfoscerate [periplasm] | several | - | KBFNKLDD_03446 or KBFNKLDD_02793 or KBFNKLDD_02342 or KBFNKLDD_01493 | -
UMP transport via diffusion (extracellular to periplasm) | uridine 5'-monophosphate(2-) [extracellular space] ⇌ uridine 5'-monophosphate(2-) [periplasm] | several | - | KBFNKLDD_02793 or KBFNKLDD_02342 or KBFNKLDD_01493 or KBFNKLDD_03446 | -
D-glucose 1-phosphate transport via diffusion | D-glucopyranose 1-phosphate(2-) [extracellular space] ⇌ D-glucopyranose 1-phosphate(2-) [periplasm] | several | - | KBFNKLDD_03446 or KBFNKLDD_02793 or KBFNKLDD_02342 or KBFNKLDD_01493 | -
shikimate transport via diffusion (extracellular to periplasm) | shikimate [extracellular space] ⇌ shikimate [periplasm] | several | - | KBFNKLDD_03446 or KBFNKLDD_02793 or KBFNKLDD_02342 or KBFNKLDD_01493 | -
Manganese (Mn+2) transport via diffusion (extracellular to periplasm) | manganese(2+) [extracellular space] ⇌ manganese(2+) [periplasm] | several | - | KBFNKLDD_03446 or KBFNKLDD_02793 or KBFNKLDD_02342 or KBFNKLDD_01493 | -
D-galactose 1-phosphate transport via diffusion (extracellular to periplasm) | alpha-D-galactose 1-phosphate(2-) [extracellular space] ⇌ alpha-D-galactose 1-phosphate(2-) [periplasm] | several | - | KBFNKLDD_03446 or KBFNKLDD_02793 or KBFNKLDD_02342 or KBFNKLDD_01493 | -
superoxide anion transport via diffusion (extracellular to periplasm) | superoxide [extracellular space] ⇌ superoxide [periplasm] | several | - | KBFNKLDD_02342 or KBFNKLDD_01493 or KBFNKLDD_03446 or KBFNKLDD_02793 | -
L-homoserine transport via diffusion (extracellular to periplasm) | L-homoserine [extracellular space] ⇌ L-homoserine [periplasm] | several | - | KBFNKLDD_03446 or KBFNKLDD_02793 or KBFNKLDD_02342 or KBFNKLDD_01493 | -
SO2 transport via diffusion (extracellular to periplasm) | sulfur dioxide [extracellular space] ⇌ sulfur dioxide [periplasm] | several | - | KBFNKLDD_03446 or KBFNKLDD_02793 or KBFNKLDD_02342 or KBFNKLDD_01493 | -
dAMP transport via diffusion (extracellular to periplasm) | 2'-deoxyadenosine 5'-monophosphate(2-) [extracellular space] ⇌ 2'-deoxyadenosine 5'-monophosphate(2-) [periplasm] | several | - | KBFNKLDD_03446 or KBFNKLDD_02793 or KBFNKLDD_02342 or KBFNKLDD_01493 | -
dCMP transport via diffusion (extracellular to periplasm) | 2'-deoxycytosine 5'-monophosphate(2-) [extracellular space] ⇌ 2'-deoxycytosine 5'-monophosphate(2-) [periplasm] | several | - | KBFNKLDD_03446 or KBFNKLDD_02793 or KBFNKLDD_02342 or KBFNKLDD_01493 | -
dGMP transport via diffusion (extracellular to periplasm) | 2'-deoxyguanosine 5'-monophosphate(2-) [extracellular space] ⇌ 2'-deoxyguanosine 5'-monophosphate(2-) [periplasm] | several | - | KBFNKLDD_03446 or KBFNKLDD_02793 or KBFNKLDD_02342 or KBFNKLDD_01493 | -
dTMP transport via diffusion (extracellular to periplasm) | dTMP(2-) [extracellular space] ⇌ dTMP(2-) [periplasm] | several | - | KBFNKLDD_03446 or KBFNKLDD_02793 or KBFNKLDD_02342 or KBFNKLDD_01493 | -
O-Acetyl-L-serine transport via diffusion (extracellular to periplasm) | O-acetyl-L-serine [extracellular space] ⇌ O-acetyl-L-serine [periplasm] | several | - | KBFNKLDD_02342 or KBFNKLDD_01493 or KBFNKLDD_03446 or KBFNKLDD_02793 | -
D-alanyl-D-alanine (DalaDala) transport via diffusion (extracellular to periplasm) | D-alanyl-D-alanine zwitterion [extracellular space] ⇌ D-alanyl-D-alanine zwitterion [periplasm] | several | - | KBFNKLDD_03446 or KBFNKLDD_02793 or KBFNKLDD_02342 or KBFNKLDD_01493 | -
Malate transport via diffusion (extracellular to periplasm) | (S)-malate(2-) [extracellular space] ⇌ (S)-malate(2-) [periplasm] | several | - | KBFNKLDD_03446 or KBFNKLDD_02793 or KBFNKLDD_02342 or KBFNKLDD_01493 | -
nitrate transport via diffusion (extracellular to periplasm) | nitrate [extracellular space] ⇌ nitrate [periplasm] | several | - | KBFNKLDD_02342 or KBFNKLDD_03446 or KBFNKLDD_02793 or KBFNKLDD_01493 | -
ribose transport via diffusion (extracellular to periplasm) | D-ribofuranose [extracellular space] ⇌ D-ribofuranose [periplasm] | several | - | KBFNKLDD_03446 or KBFNKLDD_02793 or KBFNKLDD_02342 or KBFNKLDD_01493 | -
Thiamine transport via diffusion (extracellular to periplasm) | thiamine(1+) [extracellular space] ⇌ thiamine(1+) [periplasm] | several | - | KBFNKLDD_03446 or KBFNKLDD_02793 or KBFNKLDD_02342 or KBFNKLDD_01493 | -
L-xylulose transport via diffusion (extracellular to periplasm) | L-xylulose [extracellular space] ⇌ L-xylulose [periplasm] | several | - | KBFNKLDD_03446 or KBFNKLDD_02793 or KBFNKLDD_02342 or KBFNKLDD_01493 | -
Allose transport via diffusion (extracellular to periplasm) | aldehydo-D-allose [extracellular space] ⇌ aldehydo-D-allose [periplasm] | several | - | KBFNKLDD_02793 or KBFNKLDD_03446 or KBFNKLDD_02342 or KBFNKLDD_01493 | -
dihydroxyphenylacetaldehyde transport via diffusion (extracellular to periplasm) | 3,4-dihydroxyphenylacetaldehyde [extracellular space] ⇌ 3,4-dihydroxyphenylacetaldehyde [periplasm] | several | - | KBFNKLDD_03446 or KBFNKLDD_02793 or KBFNKLDD_02342 or KBFNKLDD_01493 | -
L-proline transport via diffusion (extracellular to periplasm) | L-proline [extracellular space] ⇌ L-proline [periplasm] | several | - | KBFNKLDD_02342 or KBFNKLDD_01493 or KBFNKLDD_03446 or KBFNKLDD_02793 | -
guanosine transport via diffusion (extracellular to periplasm) | guanosine [extracellular space] ⇌ guanosine [periplasm] | several | - | KBFNKLDD_03446 or KBFNKLDD_02793 or KBFNKLDD_02342 or KBFNKLDD_01493 | -
D-sorbitol transport via diffusion (extracellular to periplasm) | D-glucitol [extracellular space] ⇌ D-glucitol [periplasm] | several | - | KBFNKLDD_03446 or KBFNKLDD_02793 or KBFNKLDD_02342 or KBFNKLDD_01493 | -
formate transport via diffusion (extracellular to periplasm) | formate [extracellular space] ⇌ formate [periplasm] | several | - | KBFNKLDD_03446 or KBFNKLDD_02793 or KBFNKLDD_02342 or KBFNKLDD_01493 | -
alpha-ketoglutarate transport via diffusion (extracellular to periplasm) | 2-oxoglutarate(2-) [extracellular space] ⇌ 2-oxoglutarate(2-) [periplasm] | several | - | KBFNKLDD_03446 or KBFNKLDD_02793 or KBFNKLDD_02342 or KBFNKLDD_01493 | -
allantoin transport via diffusion (extracellular to periplasm) | 1-(5-hydroxy-2-oxo-2,3-dihydroimidazol-4-yl)urea [extracellular space] ⇌ 1-(5-hydroxy-2-oxo-2,3-dihydroimidazol-4-yl)urea [periplasm] | several | - | KBFNKLDD_03446 or KBFNKLDD_02793 or KBFNKLDD_02342 or KBFNKLDD_01493 | -
L-asparagine transport via diffusion (extracellular to periplasm) | L-asparagine [extracellular space] ⇌ L-asparagine [periplasm] | several | - | KBFNKLDD_03446 or KBFNKLDD_02793 or KBFNKLDD_02342 or KBFNKLDD_01493 | -
propanal transport via diffusion (extracellular to periplasm) | propanal [extracellular space] ⇌ propanal [periplasm] | several | - | KBFNKLDD_03446 or KBFNKLDD_02793 or KBFNKLDD_02342 or KBFNKLDD_01493 | -
calcium (Ca+2) transport via diffusion (extracellular to periplasm) | calcium(2+) [extracellular space] ⇌ calcium(2+) [periplasm] | several | 3.6.3.8 | KBFNKLDD_03446 or KBFNKLDD_02793 or KBFNKLDD_02342 or KBFNKLDD_01493 | -
copper (Cu+1) transport via diffusion (extracellular to periplasm) | copper(1+) [extracellular space] ⇌ copper(1+) [periplasm] | several | - | KBFNKLDD_03446 or KBFNKLDD_02793 or KBFNKLDD_02342 or KBFNKLDD_01493 | -
(R)-Propane-1,2-diol transport via diffusion (extracellular to periplasm) | (R)-propane-1,2-diol [extracellular space] ⇌ (R)-propane-1,2-diol [periplasm] | several | - | KBFNKLDD_03446 or KBFNKLDD_02793 or KBFNKLDD_02342 or KBFNKLDD_01493 | -
L-Prolinylglycine transport via diffusion (extracellular to periplasm) | L-prolinylglycine zwitterion [extracellular space] ⇌ L-prolinylglycine zwitterion [periplasm] | several | - | KBFNKLDD_03446 or KBFNKLDD_02793 or KBFNKLDD_02342 or KBFNKLDD_01493 | -
fructose 6-phosphate transport via diffusion (extracellular to periplasm) | beta-D-fructofuranose 6-phosphate(2-) [extracellular space] ⇌ beta-D-fructofuranose 6-phosphate(2-) [periplasm] | several | - | KBFNKLDD_03446 or KBFNKLDD_02793 or KBFNKLDD_02342 or KBFNKLDD_01493 | -
D-glucosamine 6-phosphate transport via diffusion (extracellular to periplasm) | alpha-D-glucosamine 6-phosphate(1-) [extracellular space] ⇌ alpha-D-glucosamine 6-phosphate(1-) [periplasm] | several | - | KBFNKLDD_03446 or KBFNKLDD_02793 or KBFNKLDD_02342 or KBFNKLDD_01493 | -
L-Cysteinylglycine transport via diffusion (extracellular to periplasm) | L-cysteinylglycine zwitterion [extracellular space] ⇌ L-cysteinylglycine zwitterion [periplasm] | several | - | KBFNKLDD_03446 or KBFNKLDD_02793 or KBFNKLDD_02342 or KBFNKLDD_01493 | -
glutathione (ox) transport via diffusion (extracellular to periplasm) | glutathione disulfide(2-) [extracellular space] ⇌ glutathione disulfide(2-) [periplasm] | several | - | KBFNKLDD_03446 or KBFNKLDD_02793 or KBFNKLDD_02342 or KBFNKLDD_01493 | -
glutathione transport via diffusion (extracellular to periplasm) | glutathionate(1-) [extracellular space] ⇌ glutathionate(1-) [periplasm] | several | - | KBFNKLDD_03446 or KBFNKLDD_02793 or KBFNKLDD_02342 or KBFNKLDD_01493 | -
L-galactonate transport via diffusion (extracellular to periplasm) | L-galactonate [extracellular space] ⇌ L-galactonate [periplasm] | several | - | KBFNKLDD_01493 or KBFNKLDD_02342 or KBFNKLDD_02793 or KBFNKLDD_03446 | -
D-Malate transport via diffusion (extracellular to periplasm) | (R)-malate(2-) [extracellular space] ⇌ (R)-malate(2-) [periplasm] | several | - | KBFNKLDD_02342 or KBFNKLDD_01493 or KBFNKLDD_03446 or KBFNKLDD_02793 | -
Orotate transport via diffusion (extracellular to periplasm) | orotate [extracellular space] ⇌ orotate [periplasm] | several | - | KBFNKLDD_02342 or KBFNKLDD_02793 or KBFNKLDD_01493 or KBFNKLDD_03446 | -
5-Dehydro-D-gluconate transport via diffusion (extracellular to periplasm) | 5-dehydro-D-gluconate [extracellular space] ⇌ 5-dehydro-D-gluconate [periplasm] | several | - | KBFNKLDD_02342 or KBFNKLDD_03446 or KBFNKLDD_02793 or KBFNKLDD_01493 | -
tungstate transport via diffusion (extracellular to periplasm) | tungstate [extracellular space] ⇌ tungstate [periplasm] | several | - | KBFNKLDD_02793 or KBFNKLDD_01493 or KBFNKLDD_02342 or KBFNKLDD_03446 | -
5-Methylthio-D-ribose transport via proton diffusion (extracellular to periplasm) | S-methyl-5-thio-D-ribofuranose [extracellular space] ⇌ S-methyl-5-thio-D-ribofuranose [periplasm] | several | - | KBFNKLDD_02342 or KBFNKLDD_02793 or KBFNKLDD_01493 or KBFNKLDD_03446 | -
propionate transport via diffusion | propionate [extracellular space] ⇌ propionate [periplasm] | several | - | KBFNKLDD_03446 or KBFNKLDD_02342 or KBFNKLDD_02793 or KBFNKLDD_01493 | -
psicoselysine transporter via diffusion (extracellular) | psicosyllysine(1+) [extracellular space] ⇌ psicosyllysine(1+) [periplasm] | several | - | KBFNKLDD_02793 or KBFNKLDD_01493 or KBFNKLDD_02342 or KBFNKLDD_03446 | -
thymine transport via diffusion (extracellular to periplasm) | thymine [extracellular space] ⇌ thymine [periplasm] | several | - | KBFNKLDD_03446 or KBFNKLDD_02342 or KBFNKLDD_01493 or KBFNKLDD_02793 | -
L-alanyl-D-glutamate transport via diffusion (extracellular to periplasm) | L-alanyl-D-glutamate(1-) [extracellular space] ⇌ L-alanyl-D-glutamate(1-) [periplasm] | several | - | KBFNKLDD_01493 or KBFNKLDD_02342 or KBFNKLDD_03446 or KBFNKLDD_02793 | -
3-hydroxypropionate transport via diffusion (extracellular to periplasm) | 3-hydroxypropionate [extracellular space] ⇌ 3-hydroxypropionate [periplasm] | several | - | KBFNKLDD_02342 or KBFNKLDD_02793 or KBFNKLDD_01493 or KBFNKLDD_03446 | -
Minocycline transport via diffusion (extracellular to periplasm) | minocycline zwitterion [extracellular space] ⇌ minocycline zwitterion [periplasm] | several | - | KBFNKLDD_02342 or KBFNKLDD_03446 or KBFNKLDD_02793 or KBFNKLDD_01493 | -
Doxorubicin transport via diffusion (extracellular to periplasm) | doxorubicin [extracellular space] ⇌ doxorubicin [periplasm] | several | - | KBFNKLDD_02793 or KBFNKLDD_01493 or KBFNKLDD_02342 or KBFNKLDD_03446 | -
selenate transport via diffusion (extracellular to periplasm) | selenate [extracellular space] ⇌ selenate [periplasm] | several | - | KBFNKLDD_02342 or KBFNKLDD_02793 or KBFNKLDD_01493 or KBFNKLDD_03446 | -
Methanol transport via diffusion (extracellular to periplasm) | methanol [extracellular space] ⇌ methanol [periplasm] | several | - | KBFNKLDD_02793 or KBFNKLDD_02342 or KBFNKLDD_01493 or KBFNKLDD_03446 | -
Tetracycline transport via diffusion (extracellular to periplasm) | tetracycline zwitterion [extracellular space] ⇌ tetracycline zwitterion [periplasm] | several | - | KBFNKLDD_02793 or KBFNKLDD_03446 or KBFNKLDD_02342 or KBFNKLDD_01493 | -
Chloramphenicol transport via diffusion (extracellular to periplasm) | chloramphenicol [extracellular space] ⇌ chloramphenicol [periplasm] | several | - | KBFNKLDD_01493 or KBFNKLDD_02793 or KBFNKLDD_02342 or KBFNKLDD_03446 | -
L-alanyl-L-glutamate transport via diffusion (extracellular to periplasm) | L-alanyl-L-glutamate(1-) [extracellular space] ⇌ L-alanyl-L-glutamate(1-) [periplasm] | several | - | KBFNKLDD_02342 or KBFNKLDD_03446 or KBFNKLDD_02793 or KBFNKLDD_01493 | -
selenite transport via diffusion (extracellular to periplasm) | selenite(2-) [extracellular space] ⇌ selenite(2-) [periplasm] | several | - | KBFNKLDD_02342 or KBFNKLDD_02793 or KBFNKLDD_01493 or KBFNKLDD_03446 | -
D-tartrate transport via diffusion (extracellular to periplasm) | D-tartrate(2-) [extracellular space] ⇌ D-tartrate(2-) [periplasm] | several | - | KBFNKLDD_02342 or KBFNKLDD_01493 or KBFNKLDD_03446 or KBFNKLDD_02793 | -
Biotin transport via diffusion (extracellular to periplasm) | biotinate [extracellular space] ⇌ biotinate [periplasm] | several | - | KBFNKLDD_01493 or KBFNKLDD_02342 or KBFNKLDD_03446 or KBFNKLDD_02793 | -
arbutin transport via diffusion (extracellular to periplasm) | hydroquinone O-beta-D-glucopyranoside [extracellular space] → hydroquinone O-beta-D-glucopyranoside [periplasm] | several | - | KBFNKLDD_01493 or KBFNKLDD_02793 or KBFNKLDD_02342 or KBFNKLDD_03446 | -
pyridoxal transport via diffusion (extracellular) | pyridoxal [extracellular space] ⇌ pyridoxal [periplasm] | several | - | KBFNKLDD_01493 or KBFNKLDD_02793 or KBFNKLDD_02342 or KBFNKLDD_03446 | -
pyridoxine transport via diffusion (extracellular) | pyridoxine [extracellular space] ⇌ pyridoxine [periplasm] | several | - | KBFNKLDD_01493 or KBFNKLDD_02793 or KBFNKLDD_02342 or KBFNKLDD_03446 | -
D-xylonate transport via diffusion (extracellular) | D-xylonate [extracellular space] ⇌ D-xylonate [periplasm] | several | - | KBFNKLDD_02342 or KBFNKLDD_02793 or KBFNKLDD_01493 | -
pyridoxamine transport via diffusion (extracellular) | pyridoxaminium(1+) [extracellular space] ⇌ pyridoxaminium(1+) [periplasm] | several | - | KBFNKLDD_01493 or KBFNKLDD_02793 or KBFNKLDD_02342 or KBFNKLDD_03446 | -
Pseudouridine transport via diffusion (extracellular to periplasm) | pseudouridine [extracellular space] ⇌ pseudouridine [periplasm] | several | - | KBFNKLDD_02793 or KBFNKLDD_02342 or KBFNKLDD_01493 or KBFNKLDD_03446 | -
chitobiose transport via diffusion (extracellular to periplasm) | N,N'-diacetylchitobiose [extracellular space] ⇌ N,N'-diacetylchitobiose [periplasm] | several | - | KBFNKLDD_01493 or KBFNKLDD_02793 or KBFNKLDD_02342 or KBFNKLDD_03446 or KBFNKLDD_03104 | -
D-carnitine transport via diffusion (extracellular to periplasm) | (S)-carnitine [extracellular space] ⇌ (S)-carnitine [periplasm] | several | - | KBFNKLDD_02342 or KBFNKLDD_01493 or KBFNKLDD_03446 or KBFNKLDD_02793 | -
Cellobiose transport via diffusion (extracellular to periplasm) | cellobiose [extracellular space] ⇌ cellobiose [periplasm] | several | - | KBFNKLDD_03446 or KBFNKLDD_02342 or KBFNKLDD_02793 or KBFNKLDD_01493 | -
uric acid transport | 7H-purine-2,6,8-triol [extracellular space] ⇌ 7H-purine-2,6,8-triol [periplasm] | several | - | KBFNKLDD_01493 or KBFNKLDD_03446 or KBFNKLDD_02793 or KBFNKLDD_02342 | -
Fluoride transport via diffusion | fluoride [periplasm] ⇌ fluoride [extracellular space] | several | - | KBFNKLDD_03446 or KBFNKLDD_02793 or KBFNKLDD_01493 or KBFNKLDD_02342 | -
L cystine transport via diffusion extracellular to periplasm | L-cystine [extracellular space] ⇌ L-cystine [periplasm] | several | - | KBFNKLDD_02793 or KBFNKLDD_03446 or KBFNKLDD_02342 or KBFNKLDD_01493 | -
Quinate transport via diffusion (extracellular to periplasm) | (-)-quinic acid [extracellular space] ⇌ (-)-quinic acid [periplasm] | several | - | KBFNKLDD_01493 or KBFNKLDD_02342 or KBFNKLDD_03446 or KBFNKLDD_02793 | -

Subsystem: Transport, Outer Membrane Porin